Path2Models BMID000000141987: Riboflavin metabolism
Organism: Acinetobacter calcoaceticus (strain PHEA-2)
12 reactions and 21 genes.
The model assigns no subsystems; reactions are grouped by the KEGG pathway of their KEGG reaction, so a group may be only a fragment of its pathway. Arrows are two-way because the pipeline did not curate directions.

1. ATP:FMN adenylyltransferase (MNXR55426_i), EC 2.7.7.2
   H(+) + ATP + flavin mononucleotide ⇌ diphosphate(3-) + FAD  (intracellular)
   Genes: ribF [BDGL_002939]

2. GTP 7,8-8,9-dihydrolase (diphosphate-forming) (MNXR2835_i), EC 3.5.4.25
   3 H2O + GTP ⇌ 2 H(+) + diphosphate(3-) + formate + 2,5-diamino-4-hydroxy-6-(5-phosphonatoribosylamino)pyrimidine(3-)  (intracellular)
   Genes: ribA [BDGL_002570] or ribB [BDGL_002859] or MetaCyc_GH86_2616_MONOMER

3. 2,5-Diamino-6-hydroxy-4-(5-phosphoribosylamino)-pyrimidine 2-aminohydrolase (MNXR1583_i), EC 3.5.4.26
   H(+) + H2O + 2,5-diamino-4-hydroxy-6-(5-phosphonatoribosylamino)pyrimidine(3-) ⇌ NH4(+) + 5-amino-6-(5-phospho-D-ribosylamino)uracil  (intracellular)
   Genes: ribD [BDGL_003134] or MetaCyc_GH86_3194_MONOMER

4. 5-amino-6-(5-phosphoribitylamino)uracil:NADP+ 1'-oxidoreductase (MNXR745_i), EC 1.1.1.193
   H(+) + 5-amino-6-(5-phospho-D-ribosylamino)uracil + NADPH ⇌ 5-amino-6-(5-phospho-D-ribitylamino)uracil + NADP(+)  (intracellular)
   Genes: ribD [BDGL_003134] or MetaCyc_GH86_3194_MONOMER

5. R07280 (MNXR4352_i), EC 3.1.3.-
   5-amino-6-(D-ribitylamino)uracil + phosphate ⇌ 5-amino-6-(5-phospho-D-ribitylamino)uracil + H2O  (intracellular)

6. FMNH2:NADP+ oxidoreductase (MNXR55424_i), EC 1.5.1.-, 1.5.1.29, 1.5.1.38, 1.5.1.39
   2 H(+) + flavin mononucleotide + NADPH ⇌ FMNH2 + NADP(+)  (intracellular)
   Genes: msuE [BDGL_002771] or MetaCyc_GH86_715_MONOMER or MetaCyc_GH86_1125_MONOMER or MetaCyc_GH86_2989_MONOMER or MetaCyc_GH86_3666_MONOMER or MetaCyc_GH86_2825_MONOMER

7. FMNH2:NAD+ oxidoreductase (MNXR55427_i), EC 1.5.1.-, 1.5.1.29, 1.5.1.39, 1.5.1.41, 1.5.1.42
   2 H(+) + NADH(2-) + flavin mononucleotide ⇌ FMNH2 + NAD(+)  (intracellular)
   Genes: msuE [BDGL_002771] or MetaCyc_GH86_1322_MONOMER or MetaCyc_GH86_1396_MONOMER or MetaCyc_GH86_2835_MONOMER

8. D-ribulose 5-phosphate formate-lyase (L-3,4-dihydroxybutan-2-one 4-phosphate-forming) (MNXR55201_i), EC 4.1.99.12
   H(+) + 1-deoxy-L-glycero-tetrulose 4-phosphate + formate ⇌ D-ribulose 5-phosphate(2-)  (intracellular)
   Genes: ribB [BDGL_000093] or ribB [BDGL_002859] or MetaCyc_GH86_93_MONOMER or MetaCyc_GH86_2913_MONOMER

9. ATP:riboflavin 5'-phosphotransferase (MNXR55877_i), EC 2.7.1.26
   H(+) + flavin mononucleotide + ADP ⇌ riboflavin + ATP  (intracellular)
   Genes: ribF [BDGL_002939]

10. 6,7-Dimethyl-8-(1-D-ribityl)lumazine:6,7-dimethyl-8-(1-D-ribityl)lumazine 2,3-butanediyltransferase (MNXR4584_i), EC 2.5.1.9
   H(+) + riboflavin + 5-amino-6-(D-ribitylamino)uracil ⇌ H(+) + 2 6,7-dimethyl-8-(1-D-ribityl)lumazine  (intracellular)
   Genes: ribC [BDGL_003136] or MetaCyc_GH86_3196_MONOMER

11. 5-amino-6-(D-ribitylamino)uracil butanedionetransferase (MNXR55878_i), EC 2.5.1.78, 2.5.1.9
   H(+) + 6,7-dimethyl-8-(1-D-ribityl)lumazine + 2 H2O + phosphate ⇌ H(+) + 1-deoxy-L-glycero-tetrulose 4-phosphate + 5-amino-6-(D-ribitylamino)uracil  (intracellular)
   Genes: ribH [BDGL_002860] or MetaCyc_GH86_2914_MONOMER

12. CTP:riboflavin 5'-phosphotransferase (MNXR57281_i), EC 2.7.1.161
   H(+) + CDP + flavin mononucleotide ⇌ riboflavin + CTP(3-)  (intracellular)
   Genes: ribF [BDGL_002939]

Genes: ribB, MetaCyc_GH86_93_MONOMER, MetaCyc_GH86_2913_MONOMER, ribF, ribA, MetaCyc_GH86_2616_MONOMER, ribD, MetaCyc_GH86_3194_MONOMER, ribH, MetaCyc_GH86_2914_MONOMER, ribC, MetaCyc_GH86_3196_MONOMER, msuE, MetaCyc_GH86_715_MONOMER, MetaCyc_GH86_1125_MONOMER, MetaCyc_GH86_2989_MONOMER, MetaCyc_GH86_3666_MONOMER, MetaCyc_GH86_2825_MONOMER, MetaCyc_GH86_1322_MONOMER, MetaCyc_GH86_1396_MONOMER, MetaCyc_GH86_2835_MONOMER